Fatty acid metabolism - Alteromonas pelagimontana
KEGG pathway apel01212
Organism: Alteromonas pelagimontana (Prokaryotes > Bacteria > other Gammaproteobacteria > Alteromonas)
Projected from a reference pathway through KEGG orthologs, so not all of it need apply to this organism.
Class: Pathway map

[Fatty acid biosynthesis, elongation (module M00083, complete in this genome)]
(1) Acetyl-[acyl-carrier protein] + Malonyl-[acyl-carrier protein] => Acetoacetyl-[acp]. Acetyl-[acyl-carrier protein] + Malonyl-[acyl-carrier protein] <=> Acetoacetyl-[acp] + CO2 + Acyl-carrier protein (R04355, EC 2.3.1.179, 2.3.1.41). Catalysed by 3-oxoacyl-[acyl-carrier-protein] synthase I: CA267_009235, fabB (CA267_016450); 3-oxoacyl-[acyl-carrier-protein] synthase II: fabF (CA267_000865).
(2) Acetoacetyl-[acp] => (3R)-3-Hydroxybutanoyl-[acyl-carrier protein]. (3R)-3-Hydroxybutanoyl-[acyl-carrier protein] + NADP+ <=> Acetoacetyl-[acp] + NADPH + H+ (R04533, EC 1.1.1.100). Catalysed by 3-oxoacyl-[acyl-carrier protein] reductase: fabG (CA267_000875), fabG (CA267_009160), CA267_014225.
(3) (3R)-3-Hydroxybutanoyl-[acyl-carrier protein] => But-2-enoyl-[acyl-carrier protein]. (3R)-3-Hydroxybutanoyl-[acyl-carrier protein] <=> But-2-enoyl-[acyl-carrier protein] + H2O (R04428, EC 4.2.1.59). Catalysed by 3-hydroxyacyl-[acyl-carrier protein] dehydratase / trans-2-decenoyl-[acyl-carrier protein] isomerase: fabA (CA267_018610); 3-hydroxyacyl-[acyl-carrier-protein] dehydratase: fabZ (CA267_013945).
(4) But-2-enoyl-[acyl-carrier protein] => Butyryl-[acp]. Butyryl-[acp] + NAD+ <=> But-2-enoyl-[acyl-carrier protein] + NADH + H+ (R04429, EC 1.3.1.9). Catalysed by enoyl-[acyl-carrier protein] reductase / trans-2-enoyl-CoA reductase (NAD+): CA267_012735.
(5) Butyryl-[acp] + Malonyl-[acyl-carrier protein] => 3-Oxohexanoyl-[acp]. Butyryl-[acp] + Malonyl-[acyl-carrier protein] <=> 3-Oxohexanoyl-[acp] + CO2 + Acyl-carrier protein (R04952, EC 2.3.1.179, 2.3.1.41). Catalysed by 3-oxoacyl-[acyl-carrier-protein] synthase I: CA267_009235, fabB; 3-oxoacyl-[acyl-carrier-protein] synthase II: fabF.
(6) 3-Oxohexanoyl-[acp] => (3R)-3-Hydroxyhexanoyl-[acyl-carrier protein]. (3R)-3-Hydroxyhexanoyl-[acyl-carrier protein] + NADP+ <=> 3-Oxohexanoyl-[acp] + NADPH + H+ (R04953, EC 1.1.1.100). Catalysed by 3-oxoacyl-[acyl-carrier protein] reductase: fabG, CA267_014225.
(7) (3R)-3-Hydroxyhexanoyl-[acyl-carrier protein] => trans-Hex-2-enoyl-[acp]. (3R)-3-Hydroxyhexanoyl-[acyl-carrier protein] <=> trans-Hex-2-enoyl-[acp] + H2O (R04954, EC 4.2.1.59). Catalysed by 3-hydroxyacyl-[acyl-carrier protein] dehydratase / trans-2-decenoyl-[acyl-carrier protein] isomerase: fabA; 3-hydroxyacyl-[acyl-carrier-protein] dehydratase: fabZ.
(8) trans-Hex-2-enoyl-[acp] => Hexanoyl-[acp]. Hexanoyl-[acp] + NAD+ <=> trans-Hex-2-enoyl-[acp] + NADH + H+ (R04955, EC 1.3.1.9). Catalysed by enoyl-[acyl-carrier protein] reductase / trans-2-enoyl-CoA reductase (NAD+): CA267_012735.
(9) Hexanoyl-[acp] + Malonyl-[acyl-carrier protein] => 3-Oxooctanoyl-[acp]. Hexanoyl-[acp] + Malonyl-[acyl-carrier protein] <=> 3-Oxooctanoyl-[acp] + CO2 + Acyl-carrier protein (R04957, EC 2.3.1.179, 2.3.1.41). Catalysed by 3-oxoacyl-[acyl-carrier-protein] synthase I: CA267_009235, fabB; 3-oxoacyl-[acyl-carrier-protein] synthase II: fabF.
(10) 3-Oxooctanoyl-[acp] => (3R)-3-Hydroxyoctanoyl-[acyl-carrier protein]. (3R)-3-Hydroxyoctanoyl-[acyl-carrier protein] + NADP+ <=> 3-Oxooctanoyl-[acp] + NADPH + H+ (R04536, EC 1.1.1.100). Catalysed by 3-oxoacyl-[acyl-carrier protein] reductase: fabG, CA267_014225.
(11) (3R)-3-Hydroxyoctanoyl-[acyl-carrier protein] => trans-Oct-2-enoyl-[acp]. (3R)-3-Hydroxyoctanoyl-[acyl-carrier protein] <=> trans-Oct-2-enoyl-[acp] + H2O (R04537, EC 4.2.1.59). Catalysed by 3-hydroxyacyl-[acyl-carrier protein] dehydratase / trans-2-decenoyl-[acyl-carrier protein] isomerase: fabA; 3-hydroxyacyl-[acyl-carrier-protein] dehydratase: fabZ.
(12) trans-Oct-2-enoyl-[acp] => Octanoyl-[acp]. Octanoyl-[acp] + NAD+ <=> trans-Oct-2-enoyl-[acp] + NADH + H+ (R04958, EC 1.3.1.9). Catalysed by enoyl-[acyl-carrier protein] reductase / trans-2-enoyl-CoA reductase (NAD+): CA267_012735.
(13) Octanoyl-[acp] + Malonyl-[acyl-carrier protein] => 3-Oxodecanoyl-[acp]. Octanoyl-[acp] + Malonyl-[acyl-carrier protein] <=> 3-Oxodecanoyl-[acp] + CO2 + Acyl-carrier protein (R04960, EC 2.3.1.179, 2.3.1.41). Catalysed by 3-oxoacyl-[acyl-carrier-protein] synthase I: CA267_009235, fabB; 3-oxoacyl-[acyl-carrier-protein] synthase II: fabF.
(14) 3-Oxodecanoyl-[acp] => (3R)-3-Hydroxydecanoyl-[acyl-carrier protein]. (3R)-3-Hydroxydecanoyl-[acyl-carrier protein] + NADP+ <=> 3-Oxodecanoyl-[acp] + NADPH (R04534, EC 1.1.1.100). Catalysed by 3-oxoacyl-[acyl-carrier protein] reductase: fabG, CA267_014225.
(15) (3R)-3-Hydroxydecanoyl-[acyl-carrier protein] => trans-Dec-2-enoyl-[acp]. (3R)-3-Hydroxydecanoyl-[acyl-carrier protein] <=> trans-Dec-2-enoyl-[acp] + H2O (R04535, EC 4.2.1.59). Catalysed by 3-hydroxyacyl-[acyl-carrier protein] dehydratase / trans-2-decenoyl-[acyl-carrier protein] isomerase: fabA; 3-hydroxyacyl-[acyl-carrier-protein] dehydratase: fabZ.
(16) trans-Dec-2-enoyl-[acp] => Decanoyl-[acp]. Decanoyl-[acp] + NAD+ <=> trans-Dec-2-enoyl-[acp] + NADH + H+ (R04961, EC 1.3.1.9). Catalysed by enoyl-[acyl-carrier protein] reductase / trans-2-enoyl-CoA reductase (NAD+): CA267_012735.
(17) Decanoyl-[acp] + Malonyl-[acyl-carrier protein] => 3-Oxododecanoyl-[acp]. Decanoyl-[acp] + Malonyl-[acyl-carrier protein] <=> 3-Oxododecanoyl-[acp] + CO2 + Acyl-carrier protein (R04963, EC 2.3.1.179, 2.3.1.41). Catalysed by 3-oxoacyl-[acyl-carrier-protein] synthase I: CA267_009235, fabB; 3-oxoacyl-[acyl-carrier-protein] synthase II: fabF.
(18) 3-Oxododecanoyl-[acp] => (3R)-3-Hydroxydodecanoyl-[acyl-carrier protein]. (3R)-3-Hydroxydodecanoyl-[acyl-carrier protein] + NADP+ <=> 3-Oxododecanoyl-[acp] + NADPH + H+ (R04964, EC 1.1.1.100). Catalysed by 3-oxoacyl-[acyl-carrier protein] reductase: fabG, CA267_014225.
(19) (3R)-3-Hydroxydodecanoyl-[acyl-carrier protein] => trans-Dodec-2-enoyl-[acp]. (3R)-3-Hydroxydodecanoyl-[acyl-carrier protein] <=> trans-Dodec-2-enoyl-[acp] + H2O (R04965, EC 4.2.1.59). Catalysed by 3-hydroxyacyl-[acyl-carrier protein] dehydratase / trans-2-decenoyl-[acyl-carrier protein] isomerase: fabA; 3-hydroxyacyl-[acyl-carrier-protein] dehydratase: fabZ.
(20) trans-Dodec-2-enoyl-[acp] => Dodecanoyl-[acyl-carrier protein]. Dodecanoyl-[acyl-carrier protein] + NAD+ <=> trans-Dodec-2-enoyl-[acp] + NADH + H+ (R04724, EC 1.3.1.9). Catalysed by enoyl-[acyl-carrier protein] reductase / trans-2-enoyl-CoA reductase (NAD+): CA267_012735.
(21) Dodecanoyl-[acyl-carrier protein] + Malonyl-[acyl-carrier protein] => 3-Oxotetradecanoyl-[acp]. Dodecanoyl-[acyl-carrier protein] + Malonyl-[acyl-carrier protein] <=> 3-Oxotetradecanoyl-[acp] + CO2 + Acyl-carrier protein (R04726, EC 2.3.1.179, 2.3.1.41). Catalysed by 3-oxoacyl-[acyl-carrier-protein] synthase I: CA267_009235, fabB; 3-oxoacyl-[acyl-carrier-protein] synthase II: fabF.
(22) 3-Oxotetradecanoyl-[acp] => (3R)-3-Hydroxytetradecanoyl-[acyl-carrier protein]. (3R)-3-Hydroxytetradecanoyl-[acyl-carrier protein] + NADP+ <=> 3-Oxotetradecanoyl-[acp] + NADPH + H+ (R04566, EC 1.1.1.100). Catalysed by 3-oxoacyl-[acyl-carrier protein] reductase: fabG, CA267_014225.
(23) (3R)-3-Hydroxytetradecanoyl-[acyl-carrier protein] => trans-Tetradec-2-enoyl-[acp]. (3R)-3-Hydroxytetradecanoyl-[acyl-carrier protein] <=> trans-Tetradec-2-enoyl-[acp] + H2O (R04568, EC 4.2.1.59). Catalysed by 3-hydroxyacyl-[acyl-carrier protein] dehydratase / trans-2-decenoyl-[acyl-carrier protein] isomerase: fabA; 3-hydroxyacyl-[acyl-carrier-protein] dehydratase: fabZ.
(24) trans-Tetradec-2-enoyl-[acp] => Tetradecanoyl-[acp]. Tetradecanoyl-[acp] + NAD+ <=> trans-Tetradec-2-enoyl-[acp] + NADH + H+ (R04966, EC 1.3.1.9). Catalysed by enoyl-[acyl-carrier protein] reductase / trans-2-enoyl-CoA reductase (NAD+): CA267_012735.
(25) Tetradecanoyl-[acp] + Malonyl-[acyl-carrier protein] => 3-Oxohexadecanoyl-[acp]. Tetradecanoyl-[acp] + Malonyl-[acyl-carrier protein] <=> 3-Oxohexadecanoyl-[acp] + CO2 + Acyl-carrier protein (R04968, EC 2.3.1.179, 2.3.1.41). Catalysed by 3-oxoacyl-[acyl-carrier-protein] synthase I: CA267_009235, fabB; 3-oxoacyl-[acyl-carrier-protein] synthase II: fabF.
(26) 3-Oxohexadecanoyl-[acp] => (3R)-3-Hydroxypalmitoyl-[acyl-carrier protein]. (3R)-3-Hydroxypalmitoyl-[acyl-carrier protein] + NADP+ <=> 3-Oxohexadecanoyl-[acp] + NADPH + H+ (R04543, EC 1.1.1.100). Catalysed by 3-oxoacyl-[acyl-carrier protein] reductase: fabG, CA267_014225.
(27) (3R)-3-Hydroxypalmitoyl-[acyl-carrier protein] => trans-Hexadec-2-enoyl-[acp]. (3R)-3-Hydroxypalmitoyl-[acyl-carrier protein] <=> trans-Hexadec-2-enoyl-[acp] + H2O (R04544, EC 4.2.1.59). Catalysed by 3-hydroxyacyl-[acyl-carrier protein] dehydratase / trans-2-decenoyl-[acyl-carrier protein] isomerase: fabA; 3-hydroxyacyl-[acyl-carrier-protein] dehydratase: fabZ.
(28) trans-Hexadec-2-enoyl-[acp] => Hexadecanoyl-[acp]. Hexadecanoyl-[acp] + NAD+ <=> trans-Hexadec-2-enoyl-[acp] + NADH + H+ (R04969, EC 1.3.1.9). Catalysed by enoyl-[acyl-carrier protein] reductase / trans-2-enoyl-CoA reductase (NAD+): CA267_012735.

[beta-Oxidation (module M00087, complete in this genome)]
(1) Palmitoyl-CoA => trans-Hexadec-2-enoyl-CoA. Palmitoyl-CoA + FAD <=> trans-Hexadec-2-enoyl-CoA + FADH2 (R01279, EC 1.3.99.-). Catalysed by acyl-CoA dehydrogenase: CA267_000510, CA267_014880.
(2) trans-Hexadec-2-enoyl-CoA <=> (S)-3-Hydroxyhexadecanoyl-CoA. (S)-3-Hydroxyhexadecanoyl-CoA <=> trans-Hexadec-2-enoyl-CoA + H2O (R04738, EC 4.2.1.17). Catalysed by 3-hydroxyacyl-CoA dehydrogenase / enoyl-CoA hydratase / 3-hydroxybutyryl-CoA epimerase: fadJ (CA267_003225); 3-hydroxyacyl-CoA dehydrogenase / enoyl-CoA hydratase / 3-hydroxybutyryl-CoA epimerase / enoyl-CoA isomerase: fadB (CA267_006365).
(3) (S)-3-Hydroxyhexadecanoyl-CoA <=> 3-Oxopalmitoyl-CoA. (S)-3-Hydroxyhexadecanoyl-CoA + NAD+ <=> 3-Oxopalmitoyl-CoA + NADH + H+ (R04737, EC 1.1.1.35). Catalysed by 3-hydroxyacyl-CoA dehydrogenase / enoyl-CoA hydratase / 3-hydroxybutyryl-CoA epimerase: fadJ; 3-hydroxyacyl-CoA dehydrogenase / enoyl-CoA hydratase / 3-hydroxybutyryl-CoA epimerase / enoyl-CoA isomerase: fadB.
(4) 3-Oxopalmitoyl-CoA <=> Tetradecanoyl-CoA + Acetyl-CoA. Tetradecanoyl-CoA + Acetyl-CoA <=> CoA + 3-Oxopalmitoyl-CoA (R03991, EC 2.3.1.16). Catalysed by acetyl-CoA acyltransferase: fadI (CA267_003230), fadA (CA267_006370).
(5) Tetradecanoyl-CoA => trans-Tetradec-2-enoyl-CoA. Tetradecanoyl-CoA + FAD <=> trans-Tetradec-2-enoyl-CoA + FADH2 (R03990, EC 1.3.99.-). Catalysed by acyl-CoA dehydrogenase: CA267_000510, CA267_014880.
(6) trans-Tetradec-2-enoyl-CoA <=> (S)-3-Hydroxytetradecanoyl-CoA. (S)-3-Hydroxytetradecanoyl-CoA <=> trans-Tetradec-2-enoyl-CoA + H2O (R04740, EC 4.2.1.17). Catalysed by 3-hydroxyacyl-CoA dehydrogenase / enoyl-CoA hydratase / 3-hydroxybutyryl-CoA epimerase: fadJ; 3-hydroxyacyl-CoA dehydrogenase / enoyl-CoA hydratase / 3-hydroxybutyryl-CoA epimerase / enoyl-CoA isomerase: fadB.
(7) (S)-3-Hydroxytetradecanoyl-CoA <=> 3-Oxotetradecanoyl-CoA. (S)-3-Hydroxytetradecanoyl-CoA + NAD+ <=> 3-Oxotetradecanoyl-CoA + NADH (R04739, EC 1.1.1.35). Catalysed by 3-hydroxyacyl-CoA dehydrogenase / enoyl-CoA hydratase / 3-hydroxybutyryl-CoA epimerase: fadJ; 3-hydroxyacyl-CoA dehydrogenase / enoyl-CoA hydratase / 3-hydroxybutyryl-CoA epimerase / enoyl-CoA isomerase: fadB.
(8) 3-Oxotetradecanoyl-CoA <=> Lauroyl-CoA + Acetyl-CoA. Lauroyl-CoA + Acetyl-CoA <=> CoA + 3-Oxotetradecanoyl-CoA (R03858, EC 2.3.1.16). Catalysed by acetyl-CoA acyltransferase: fadI, fadA.
(9) Lauroyl-CoA => 2-trans-Dodecenoyl-CoA. Lauroyl-CoA + FAD <=> 2-trans-Dodecenoyl-CoA + FADH2 (R03857, EC 1.3.99.-). Catalysed by acyl-CoA dehydrogenase: CA267_000510, CA267_014880.
(10) 2-trans-Dodecenoyl-CoA <=> (S)-3-Hydroxydodecanoyl-CoA. (S)-3-Hydroxydodecanoyl-CoA <=> 2-trans-Dodecenoyl-CoA + H2O (R04170, EC 4.2.1.17). Catalysed by 3-hydroxyacyl-CoA dehydrogenase / enoyl-CoA hydratase / 3-hydroxybutyryl-CoA epimerase: fadJ; 3-hydroxyacyl-CoA dehydrogenase / enoyl-CoA hydratase / 3-hydroxybutyryl-CoA epimerase / enoyl-CoA isomerase: fadB.
(11) (S)-3-Hydroxydodecanoyl-CoA <=> 3-Oxododecanoyl-CoA. (S)-3-Hydroxydodecanoyl-CoA + NAD+ <=> 3-Oxododecanoyl-CoA + NADH + H+ (R04741, EC 1.1.1.35). Catalysed by 3-hydroxyacyl-CoA dehydrogenase / enoyl-CoA hydratase / 3-hydroxybutyryl-CoA epimerase: fadJ; 3-hydroxyacyl-CoA dehydrogenase / enoyl-CoA hydratase / 3-hydroxybutyryl-CoA epimerase / enoyl-CoA isomerase: fadB.
(12) 3-Oxododecanoyl-CoA <=> Decanoyl-CoA + Acetyl-CoA. Decanoyl-CoA + Acetyl-CoA <=> CoA + 3-Oxododecanoyl-CoA (R04742, EC 2.3.1.16). Catalysed by acetyl-CoA acyltransferase: fadI, fadA.
(13) Decanoyl-CoA => trans-Dec-2-enoyl-CoA. Decanoyl-CoA + FAD <=> trans-Dec-2-enoyl-CoA + FADH2 (R04754, EC 1.3.99.-). Catalysed by acyl-CoA dehydrogenase: CA267_000510, CA267_014880.
(14) trans-Dec-2-enoyl-CoA <=> (S)-Hydroxydecanoyl-CoA. (S)-Hydroxydecanoyl-CoA <=> trans-Dec-2-enoyl-CoA + H2O (R04744, EC 4.2.1.17). Catalysed by 3-hydroxyacyl-CoA dehydrogenase / enoyl-CoA hydratase / 3-hydroxybutyryl-CoA epimerase: fadJ; 3-hydroxyacyl-CoA dehydrogenase / enoyl-CoA hydratase / 3-hydroxybutyryl-CoA epimerase / enoyl-CoA isomerase: fadB.
(15) (S)-Hydroxydecanoyl-CoA <=> 3-Oxodecanoyl-CoA. Reaction R04743. No gene is listed for this step.
(16) 3-Oxodecanoyl-CoA <=> Octanoyl-CoA + Acetyl-CoA. Octanoyl-CoA + Acetyl-CoA <=> CoA + 3-Oxodecanoyl-CoA (R03778, EC 2.3.1.16). Catalysed by acetyl-CoA acyltransferase: fadI, fadA.
(17) Octanoyl-CoA => trans-Oct-2-enoyl-CoA. Octanoyl-CoA + FAD <=> trans-Oct-2-enoyl-CoA + FADH2 (R03777, EC 1.3.99.-). Catalysed by acyl-CoA dehydrogenase: CA267_000510, CA267_014880.
(18) trans-Oct-2-enoyl-CoA <=> (S)-3-Hydroxyoctanoyl-CoA. (S)-3-Hydroxyoctanoyl-CoA <=> trans-Oct-2-enoyl-CoA + H2O (R04746, EC 4.2.1.17). Catalysed by 3-hydroxyacyl-CoA dehydrogenase / enoyl-CoA hydratase / 3-hydroxybutyryl-CoA epimerase: fadJ; 3-hydroxyacyl-CoA dehydrogenase / enoyl-CoA hydratase / 3-hydroxybutyryl-CoA epimerase / enoyl-CoA isomerase: fadB.
(19) (S)-3-Hydroxyoctanoyl-CoA <=> 3-Oxooctanoyl-CoA. (S)-3-Hydroxyoctanoyl-CoA + NAD+ <=> 3-Oxooctanoyl-CoA + NADH + H+ (R04745, EC 1.1.1.35). Catalysed by 3-hydroxyacyl-CoA dehydrogenase / enoyl-CoA hydratase / 3-hydroxybutyryl-CoA epimerase: fadJ; 3-hydroxyacyl-CoA dehydrogenase / enoyl-CoA hydratase / 3-hydroxybutyryl-CoA epimerase / enoyl-CoA isomerase: fadB.
(20) 3-Oxooctanoyl-CoA <=> Hexanoyl-CoA + Acetyl-CoA. Hexanoyl-CoA + Acetyl-CoA <=> CoA + 3-Oxooctanoyl-CoA (R04747, EC 2.3.1.16). Catalysed by acetyl-CoA acyltransferase: fadI, fadA.
(21) Hexanoyl-CoA => trans-Hex-2-enoyl-CoA. Hexanoyl-CoA + FAD <=> trans-Hex-2-enoyl-CoA + FADH2 (R04751, EC 1.3.99.-). Catalysed by acyl-CoA dehydrogenase: CA267_000510, CA267_014880.
(22) trans-Hex-2-enoyl-CoA <=> (S)-Hydroxyhexanoyl-CoA. (S)-Hydroxyhexanoyl-CoA <=> trans-Hex-2-enoyl-CoA + H2O (R04749, EC 4.2.1.17). Catalysed by 3-hydroxyacyl-CoA dehydrogenase / enoyl-CoA hydratase / 3-hydroxybutyryl-CoA epimerase: fadJ; 3-hydroxyacyl-CoA dehydrogenase / enoyl-CoA hydratase / 3-hydroxybutyryl-CoA epimerase / enoyl-CoA isomerase: fadB.
(23) (S)-Hydroxyhexanoyl-CoA <=> 3-Oxohexanoyl-CoA. (S)-Hydroxyhexanoyl-CoA + NAD+ <=> 3-Oxohexanoyl-CoA + NADH + H+ (R04748, EC 1.1.1.35). Catalysed by 3-hydroxyacyl-CoA dehydrogenase / enoyl-CoA hydratase / 3-hydroxybutyryl-CoA epimerase: fadJ; 3-hydroxyacyl-CoA dehydrogenase / enoyl-CoA hydratase / 3-hydroxybutyryl-CoA epimerase / enoyl-CoA isomerase: fadB.
(24) 3-Oxohexanoyl-CoA <=> Butanoyl-CoA + Acetyl-CoA. Acetyl-CoA + Butanoyl-CoA <=> CoA + 3-Oxohexanoyl-CoA (R01177, EC 2.3.1.16, 2.3.1.9). Catalysed by acetyl-CoA C-acetyltransferase: CA267_001080; acetyl-CoA acyltransferase: fadI, fadA.
(25) Butanoyl-CoA <=> Crotonoyl-CoA. Butanoyl-CoA + FAD <=> FADH2 + Crotonoyl-CoA (R01175, EC 1.3.99.-). Catalysed by acyl-CoA dehydrogenase: CA267_000510, CA267_014880.
(26) Crotonoyl-CoA <=> (S)-3-Hydroxybutanoyl-CoA. (S)-3-Hydroxybutanoyl-CoA <=> Crotonoyl-CoA + H2O (R03026, EC 4.2.1.17). Catalysed by 3-hydroxyacyl-CoA dehydrogenase / enoyl-CoA hydratase / 3-hydroxybutyryl-CoA epimerase: fadJ; 3-hydroxyacyl-CoA dehydrogenase / enoyl-CoA hydratase / 3-hydroxybutyryl-CoA epimerase / enoyl-CoA isomerase: fadB.
(27) (S)-3-Hydroxybutanoyl-CoA <=> Acetoacetyl-CoA. (S)-3-Hydroxybutanoyl-CoA + NAD+ <=> Acetoacetyl-CoA + NADH + H+ (R01975, EC 1.1.1.35). Catalysed by 3-hydroxyacyl-CoA dehydrogenase / enoyl-CoA hydratase / 3-hydroxybutyryl-CoA epimerase: fadJ; 3-hydroxyacyl-CoA dehydrogenase / enoyl-CoA hydratase / 3-hydroxybutyryl-CoA epimerase / enoyl-CoA isomerase: fadB.
(28) Acetoacetyl-CoA <=> Acetyl-CoA. 2 Acetyl-CoA <=> CoA + Acetoacetyl-CoA (R00238, EC 2.3.1.16, 2.3.1.9). Catalysed by acetyl-CoA C-acetyltransferase: CA267_001080; acetyl-CoA acyltransferase: fadI, fadA.

[Fatty acid biosynthesis, initiation (module M00082, complete in this genome)]
(1) Acetyl-CoA => Malonyl-CoA. ATP + Acetyl-CoA + HCO3- <=> ADP + Orthophosphate + Malonyl-CoA (R00742, EC 6.4.1.2). Catalysed by acetyl-CoA carboxylase, biotin carboxylase subunit: accC (CA267_008300); acetyl-CoA carboxylase carboxyl transferase subunit alpha: accA (CA267_013970); acetyl-CoA carboxylase carboxyl transferase subunit beta: CA267_016475; acetyl-CoA carboxylase biotin carboxyl carrier protein: CA267_008295.
(2) Malonyl-CoA => Malonyl-[acyl-carrier protein]. Malonyl-CoA + Acyl-carrier protein <=> CoA + Malonyl-[acyl-carrier protein] (R01626, EC 2.3.1.39). Catalysed by [acyl-carrier-protein] S-malonyltransferase: fabD (CA267_000880).
(3) From the substrate of step 1: Acetyl-CoA => Acetyl-[acyl-carrier protein]. Reaction R01624. No gene is listed for this step.
(4) Acetyl-[acyl-carrier protein] + Malonyl-[acyl-carrier protein] => Acetoacetyl-[acp]. Reaction R04355 (CA267_009235, fabB, fabF), as in step 1 of module M00083.
- Alternative to steps 3-4: Acetyl-CoA + Malonyl-[acyl-carrier protein] => Acetoacetyl-[acp]. Acetyl-CoA + Malonyl-[acyl-carrier protein] <=> Acetoacetyl-[acp] + CoA + CO2 (R10707, EC 2.3.1.180). Catalysed by 3-oxoacyl-[acyl-carrier-protein] synthase III: CA267_000885.

[Further reactions]
- Hexadecanoic acid => Palmitoyl-CoA. ATP + Hexadecanoic acid + CoA <=> AMP + Palmitoyl-CoA + Diphosphate (R01280, EC 6.2.1.3). Catalysed by long-chain-fatty-acid---CoA ligase: fadD (CA267_016305), CA267_017040.
- Hexadecanoyl-[acp] => 3-Oxostearoyl-[acp]. Hexadecanoyl-[acp] + Malonyl-[acyl-carrier protein] <=> 3-Oxostearoyl-[acp] + Acyl-carrier protein + CO2 (R07762, EC 2.3.1.179, 2.3.1.41). Catalysed by 3-oxoacyl-[acyl-carrier-protein] synthase I: CA267_009235, fabB; 3-oxoacyl-[acyl-carrier-protein] synthase II: fabF.
- 3-Oxostearoyl-[acp] => (3R)-3-Hydroxyoctadecanoyl-[acyl-carrier protein]. 3-Oxostearoyl-[acp] + NADPH + H+ <=> (3R)-3-Hydroxyoctadecanoyl-[acyl-carrier protein] + NADP+ (R07763, EC 1.1.1.100). Catalysed by 3-oxoacyl-[acyl-carrier protein] reductase: fabG, CA267_014225.
- (3R)-3-Hydroxyoctadecanoyl-[acyl-carrier protein] => (2E)-Octadecenoyl-[acp]. (3R)-3-Hydroxyoctadecanoyl-[acyl-carrier protein] <=> (2E)-Octadecenoyl-[acp] + H2O (R07764, EC 2.3.1.-, 4.2.1.-). Catalysed by 3-hydroxyacyl-[acyl-carrier-protein] dehydratase: fabZ.
- Links Stearoyl-CoA and Oleoyl-CoA. Stearoyl-CoA + 2 Ferrocytochrome b5 + Oxygen + 2 H+ <=> Oleoyl-CoA + 2 Ferricytochrome b5 + 2 H2O (R02222, EC 1.14.19.1). Catalysed by stearoyl-CoA desaturase (Delta-9 desaturase): CA267_013010.

[Modules complete in this genome]
- beta-Oxidation, acyl-CoA synthesis (M00086)
- Fatty acid biosynthesis, initiation (M00082)
- Fatty acid biosynthesis, elongation (M00083)
- beta-Oxidation (M00087)
